One subsystem of AGORA 1.03 Streptococcus australis ATCC 700641, a genome-scale metabolic model of Streptococcus australis ATCC 700641: 9 reactions and 5 genes.

1. Lysine biosynthesis AAA pathway 2/AcetylCoA to Lysine
   N2-Acetyl-L-aminoadipyl-delta-phosphate + NADPH → N2-Acetyl-L-aminoadipate semialdehyde + NADP+ + phosphate  (cytosol)
   Genes: g.3629.peg.1307

2. N-acetyl-L,L-diaminopimelate deacetylase irreversible
   H2O + N6-Acetyl-LL-2,6-diaminoheptanedioate → LL-2,6-Diaminoheptanedioate + acetate  (cytosol)
   Genes: g.3629.peg.959

3. diaminopimelate epimerase, EC 5.1.1.7
   LL-2,6-Diaminoheptanedioate ⇌ meso-2,6-Diaminoheptanedioate  (cytosol)

4. diaminopimelate decarboxylase, EC 4.1.1.20
   meso-2,6-Diaminoheptanedioate + H+ → CO2 + L-lysinium(1+)  (cytosol)
   Genes: g.3629.peg.6

5. lysine decarboxylase, EC 4.1.1.18
   H+ + L-lysinium(1+) → 1,5-Diaminopentane + CO2  (cytosol)
   Genes: g.3629.peg.1731

6. Dihydrodipicolinate reductase (NADPH), reversible
   2,3-Dihydrodipicolinate + H+ + NADPH ⇌ NADP+ + 2,3,4,5-Tetrahydrodipicolinate  (cytosol)

7. L,L-diaminopimelate aminotransferase (irreversible)
   L-glutamate(1-) + H2O + H+ + 2,3,4,5-Tetrahydrodipicolinate → LL-2,6-Diaminoheptanedioate + 2-Oxoglutarate  (cytosol)

8. Acetyl-L,L-diaminopimelate aminotransferase
   2-Oxoglutarate + N6-Acetyl-LL-2,6-diaminoheptanedioate ⇌ N Acetyl L 2 amino 6 oxopimelate + L-glutamate(1-)  (cytosol)
   Genes: g.3629.peg.30

9. L-2-Amino-6-oxopimelate conversion to 2,3,4,5-Tetrahydrodipicolinate (spontaneous)
   L-2-Amino-6-oxopimelate → H2O + H+ + 2,3,4,5-Tetrahydrodipicolinate  (cytosol)
   Genes: unknown gene

Subsystem: Lysine metabolism